Lysine biosynthesis in Lactobacillus delbrueckii subsp. bulgaricus
Subsystem of Lactobacillus delbrueckii subsp. bulgaricus strain Lb1-GS-1 (Tjmoutinho/Lactobacillus), a genome-scale metabolic model of Lactobacillus delbrueckii subsp. bulgaricus. It holds 4 reactions and 1 gene.
The model file names no subsystems; reactions are grouped by the subsystem or pathway that their identifiers have in BiGG, VMH, KEGG or MetaCyc, so a group may be only a fragment of its pathway.

- L-2-Amino-6-oxopimelate => H2O + H+ + tetrahydrodipicolinate in the cytosol. rxn03012 (EC 3.5.99.-), no gene assigned.
- H+ + meso-2,6-Diaminopimelate => CO2 + L-Lysine in the cytosol. meso-2,6-diaminoheptanedioate carboxy-lyase (L-lysine-forming) (EC 4.1.1.20), encoded by 1585_._18_._peg_._996.
- ATP + meso-2,6-Diaminopimelate + UDP-N-acetylmuramoyl-L-alanyl-D-glutamate => ADP + Phosphate + H+ + UDP-N-acetylmuramoyl-L-alanyl-D-gamma-glutamyl-meso-2-6-diaminopimelate in the cytosol. UDP-N-acetylmuramoyl-L-alanyl-D-glutamate:(L)-meso-2,6-diaminoheptanedioate gamma-ligase (ADP-forming) (EC 6.3.2.13), no gene assigned.
- ATP + Ala-Ala + UDP-N-acetylmuramoyl-L-alanyl-D-gamma-glutamyl-meso-2-6-diaminopimelate => ADP + Phosphate + H+ + UDP-N-acetylmuramoyl-L-alanyl-D-glutamyl-6-carboxy-L-lysyl-D-alanyl- D-alanine in the cytosol. UDP-N-acetylmuramoyl-L-alanyl-D-glutamyl-meso-2,6-diaminoheptanedioate:D-alanyl-D-alanine ligase(ADP-forming) (EC 6.3.2.10, 6.3.2.15), no gene assigned.